adipate biosynthesis in an organism or community that the file does not name
Subsystem of C_acetobutylicum (DriesClose/Validation-PaRMMoSaHN), a genome-scale metabolic model of an organism or community that the file does not name. It holds 44 reactions and 7 genes.

- ATP + CoA + Succinate <-> Phosphate + ADP + Succinyl-CoA in the cytosol. Succinate:CoA ligase (ADP-forming) (EC 6.2.1.5), encoded by BCPNCO_19940 and BCPNCO_19945.
- CoA + 3-Oxoadipyl-CoA -> Acetyl-CoA + Succinyl-CoA in the cytosol. Succinyl-CoA:acetyl-CoA C-acyltransferase (EC 2.3.1.9, 2.3.1.16), encoded by BCPNCO_14705 or BCPNCO_19510.
- NAD + (S)-3-Hydroxybutyryl-CoA <-> H+ + NADH + Acetoacetyl-CoA in the cytosol. (S)-3-Hydroxybutanoyl-CoA:NAD+ oxidoreductase (EC 1.1.1.35), encoded by BCPNCO_13885.
- H+ + ATP + CoA + Itaconate <-> Phosphate + ADP + Itaconyl-CoA in the cytosol. Itaconate:CoA ligase (ADP-forming) (EC 6.2.1.5), encoded by BCPNCO_19940 and BCPNCO_19945.
- 3-Hydroxypropanoyl-CoA <-> H2O + Acrylyl-CoA in the cytosol. 3-Hydroxypropionyl-CoA hydro-lyase (EC 4.2.1.116), encoded by BCPNCO_13905.
- 3-Hydroxyisovaleryl-CoA <-> H2O + H+ + Dimethylacryloyl-CoA in the cytosol. 3-Hydroxyisopentyl-CoA hydro-lyase (EC 4.2.1.17), encoded by BCPNCO_13905.
- (S)-3-Hydroxydodecanoyl-CoA <-> H2O + (2E)-Dodecenoyl-CoA in the cytosol. (S)-3-Hydroxydodecanoyl-CoA hydro-lyase (EC 4.2.1.74), encoded by BCPNCO_13905.
- 2-methyl-3-hydroxy-butyryl-CoA <-> H2O + Tiglyl-CoA in the cytosol. (2S,3S)-3-Hydroxy-2-methylbutanoyl-CoA hydro-liase (EC 4.2.1.17), encoded by BCPNCO_13905.
- H2O + H+ + Tiglyl-CoA <-> 3-Hydroxy-2-methyl-butyryl-CoA in the cytosol. Enoyl-CoA-hydratase-1 (EC 4.2.1.17), encoded by BCPNCO_13905.
- H2O + Methacrylyl-CoA <-> (S)-3-Hydroxyisobutyryl-CoA in the cytosol. (S)-3-Hydroxyisobutyryl-CoA hydro-lyase (EC 4.2.1.17), encoded by BCPNCO_13905.
- NAD + (S)-3-Hydroxyhexadecanoyl-CoA <-> H+ + NADH + 3-Oxopalmitoyl-CoA in the cytosol. (S)-3-Hydroxyhexadecanoyl-CoA:NAD+ oxidoreductase (EC 1.1.1.35), encoded by BCPNCO_13885.
- (S)-3-Hydroxyhexadecanoyl-CoA <-> H2O + (2E)-Hexadecenoyl-CoA in the cytosol. (S)-3-Hydroxyhexadecanoyl-CoA hydro-lyase (EC 4.2.1.74), encoded by BCPNCO_13905.
- NAD + (S)-3-Hydroxydodecanoyl-CoA <-> H+ + NADH + 3-Oxododecanoyl-CoA in the cytosol. (S)-3-Hydroxydodecanoyl-CoA:NAD+ oxidoreductase (EC 1.1.1.35), encoded by BCPNCO_13885.
- NAD + (S)-Hydroxydecanoyl-CoA <-> H+ + NADH + 3-Oxodecanoyl-CoA in the cytosol. (S)-Hydroxydecanoyl-CoA:NAD+ oxidoreductase (EC 1.1.1.35), encoded by BCPNCO_13885.
- (S)-Hydroxydecanoyl-CoA <-> H2O + (2E)-Decenoyl-CoA in the cytosol. (S)-Hydroxydecanoyl-CoA hydro-lyase (EC 4.2.1.74), encoded by BCPNCO_13905.
- NAD + (S)-Hydroxyoctanoyl-CoA <-> H+ + NADH + 3-Oxooctanoyl-CoA in the cytosol. (S)-Hydroxyoctanoyl-CoA:NAD+ oxidoreductase (EC 1.1.1.35), encoded by BCPNCO_13885.
- (S)-Hydroxyoctanoyl-CoA <-> H2O + (2E)-Octenoyl-CoA in the cytosol. (S)-Hydroxyoctanoyl-CoA hydro-lyase (EC 4.2.1.74), encoded by BCPNCO_13905.
- NAD + (S)-Hydroxyhexanoyl-CoA <-> H+ + NADH + 3-Oxohexanoyl-CoA in the cytosol. (S)-Hydroxyhexanoyl-CoA:NAD+ oxidoreductase (EC 1.1.1.35), encoded by BCPNCO_13885.
- (S)-Hydroxyhexanoyl-CoA <-> H2O + (2E)-Hexenoyl-CoA in the cytosol. (S)-Hydroxyhexanoyl-CoA hydro-lyase (EC 4.2.1.74), encoded by BCPNCO_13905.
- NAD + 3alpha,7alpha,24-Trihydroxy-5beta-cholestanoyl-CoA <-> H+ + NADH + 3alpha,7alpha-Dihydroxy-5beta-24-oxocholestanoyl-CoA in the cytosol. 3alpha,7alpha,24-trihydroxy-5beta-cholestanoyl-CoA:NAD+ oxidoreductase (EC 1.1.1.35), encoded by BCPNCO_13885.
- NAD + 3alpha,7alpha,12alpha,24-Tetrahydroxy-5beta-cholestanoyl-CoA <-> H+ + NADH + 3alpha,7alpha,12alpha-Trihydroxy-5beta-24-oxocholestanoyl-CoA in the cytosol. 3alpha,7alpha,12alpha,24-tetrahydroxy-5beta-cholestanoyl-CoA:NAD+ oxidoreductase (EC 1.1.1.35), encoded by BCPNCO_13885.
- NAD + (24R,25R)-3alpha,7alpha,12alpha,24-Tetrahydroxy-5beta-cholestan-26- oyl-CoA <-> H+ + NADH + 3alpha,7alpha,12alpha-Trihydroxy-5beta-24-oxocholestanoyl-CoA in the cytosol. 3alpha,7alpha,12alpha,24-tetrahydroxy-5beta-cholestanoyl-CoA:NAD+ oxidoreductase (EC 1.1.1.35), encoded by BCPNCO_13885.
- NAD + (Hydroxymethylphenyl)succinyl-CoA <-> H+ + NADH + Benzoylsuccinyl-CoA in the cytosol. (3S)-3-Hydroxyacyl-CoA:NAD+ oxidoreductase (EC 1.1.1.35), encoded by BCPNCO_13885.
- H2O + cis-2-Methyl-5-isopropylhexa-2,5-dienoyl-CoA <-> 3-Hydroxy-2,6-dimethyl-5-methylene-heptanoyl-CoA in the cytosol. cis-2-Methyl-5-isopropylhexa-2,5-dienoyl-CoA hydro-lyase (EC 4.2.1.17), encoded by BCPNCO_13905.
- H2O + trans-2-Methyl-5-isopropylhexa-2,5-dienoyl-CoA <-> 3-Hydroxy-2,6-dimethyl-5-methylene-heptanoyl-CoA in the cytosol. trans-2-Methyl-5-isopropylhexa-2,5-dienoyl-CoA hydro-lyase (EC 4.2.1.17), encoded by BCPNCO_13905.
- H+ + NADH + 3-Oxoadipyl-CoA -> NAD + (3S)-3-Hydroxyadipyl-CoA in the cytosol. (S)-3-hydroxyacyl-CoA:NAD+ oxidoreductase (EC 1.1.1.35), encoded by BCPNCO_13885.
- H2O + 5-Carboxy-2-pentenoyl-CoA <-> H+ + (3S)-3-Hydroxyadipyl-CoA in the cytosol. (3S)-3-hydroxyacyl-CoA hydro-lyase (EC 4.2.1.17), encoded by BCPNCO_13905.
- NAD + (S)-3-Hydroxyacyl-CoA <-> H+ + NADH + 3-Oxoacyl-CoA in the cytosol. (3S)-3-Hydroxyacyl-CoA:NAD+ oxidoreductase (EC 1.1.1.35), encoded by BCPNCO_13885.
- (S)-3-Hydroxyacyl-CoA <-> H2O + trans-2-Enoyl-CoA in the cytosol. (3S)-3-Hydroxyacyl-CoA hydro-lyase (EC 4.2.1.74), encoded by BCPNCO_13905.
- (R)-3-Hydroxyacyl-CoA <-> H2O + cis-2,3-Dehydroacyl-CoA in the cytosol. (3R)-3-Hydroxyacyl-CoA hydro-lyase (EC 4.2.1.17), encoded by BCPNCO_13905.
- H+ + NADH + 3-Oxotetradecanoyl-CoA -> NAD + (S)-3-Hydroxytetradecanoyl-CoA in the cytosol. (S)-3-Hydroxytetradecanoyl-CoA:NAD+ oxidoreductase (EC 1.1.1.35), encoded by BCPNCO_13885.
- (S)-3-Hydroxytetradecanoyl-CoA <-> H2O + (2E)-Tetradecenoyl-CoA in the cytosol. (S)-3-Hydroxytetradecanoyl-CoA hydro-lyase (EC 4.2.1.74), encoded by BCPNCO_13905.
- 3-Hydroxy-OPC8-CoA <-> H2O + trans-2-Enoyl-OPC8-CoA in the cytosol. rxn07679 (EC 4.2.1.74), encoded by BCPNCO_13905.
- NAD + 3-Hydroxy-OPC8-CoA <-> H+ + NADH + 3-Oxo-OPC8-CoA in the cytosol. rxn07680 (EC 1.1.1.35), encoded by BCPNCO_13885.
- 3-Hydroxy-OPC6-CoA <-> H2O + trans-2-Enoyl-OPC6-CoA in the cytosol. rxn07683 (EC 4.2.1.74), encoded by BCPNCO_13905.
- NAD + 3-Hydroxy-OPC6-CoA <-> H+ + NADH + 3-Oxo-OPC6-CoA in the cytosol. rxn07684 (EC 1.1.1.35), encoded by BCPNCO_13885.
- 3-Hydroxy-OPC4-CoA <-> H2O + trans-2-Enoyl-OPC4-CoA in the cytosol. rxn07687 (EC 4.2.1.74), encoded by BCPNCO_13905.
- NAD + 3-Hydroxy-OPC4-CoA <-> H+ + NADH + 3-Oxo-OPC4-CoA in the cytosol. rxn07688 (EC 1.1.1.35), encoded by BCPNCO_13885.
- H2O + (2E)-5-Methylhexa-2,4-dienoyl-CoA <-> 3-Hydroxy-5-methylhex-4-enoyl-CoA in the cytosol. 3-hydroxy-5-methylhex-4-enoyl-CoA hydro-lyase (EC 4.2.1.17), encoded by BCPNCO_13905.
- NAD + 3-Hydroxy-5-methylhex-4-enoyl-CoA <-> H+ + NADH + 5-Methyl-3-oxo-4-hexenoyl-CoA in the cytosol. 3-hydroxy-5-methylhex-4-enoyl-CoA:NAD+ oxidoreductase (EC 1.1.1.35), encoded by BCPNCO_13885.
- (S)-3-Hydroxyoctadecanoyl-CoA <-> H2O + (2E)-Octadecenoyl-CoA in the cytosol. 3-hydroxyacyl-CoA dehydratase (3-hydroxyoctadecanoyl-CoA) (EC 4.2.1.17), encoded by BCPNCO_13905.
- NAD + (S)-3-Hydroxyoctadecanoyl-CoA -> H+ + NADH + 3-Oxostearoyl-CoA in the cytosol. 3-hydroxyacyl-CoA dehydrogenase (3-oxooctadecanoyl-CoA) (EC 1.1.1.35), encoded by BCPNCO_13885.
- H2O + H+ + Methacrylyl-CoA <-> 3-Hydroxyisobutyryl-CoA in the cytosol. Enoyl-CoA hydratase (EC 4.2.1.17), encoded by BCPNCO_13905.
- NAD + (2R)-3-hydroxy-2-methylpropanoate <-> H+ + NADH + (2S)-2-methyl-3-oxopropanoate in the cytosol. 3-Hydroxy-2-methylpropanoate:NAD+ oxidoreductase (EC 1.1.1.35), encoded by BCPNCO_13885 or BCPNCO_17085.